Galactose metabolism in Listeria monocytogenes J0161
Subsystem of Listeria monocytogenes J0161 (ModelSEED/ProjectNotebooks), a genome-scale metabolic model of Listeria monocytogenes J0161. It holds 5 reactions and 9 genes.
The model file names no subsystems; reactions are grouped by the subsystem or pathway that their identifiers have in BiGG, VMH, KEGG or MetaCyc, so a group may be only a fragment of its pathway.

1. alpha-D-Glucoside glucohydrolase, EC 3.2.1.10, 3.2.1.20, 3.2.1.48
   Sucrose + H2O <-> D-Glucose + D-Fructose  (cytosol)
   Genes: peg_857

2. Galactitol-1-phosphate:NAD oxidoreductase, EC 1.1.1.-, 1.1.1.251
   NAD + Galactitol 1-phosphate <-> NADH + H+ + D-Tagatose 6-phosphate  (cytosol)
   Genes: peg_381 or peg_382 or peg_952

3. ATP:D-tagatose-6-phosphate 1-phosphotransferase, EC 2.7.1.11, 2.7.1.144, 2.7.1.56
   ATP + D-Tagatose 6-phosphate <-> D-Tagatose 1,6-biphosphate + ADP  (cytosol)
   Genes: peg_1403 or peg_1324 or peg_312

4. D-Tagatose 1,6-bisphosphate triosephosphate lyase, EC 4.1.2.40
   D-Tagatose 1,6-biphosphate <-> Glycerone-phosphate + Glyceraldehyde3-phosphate  (cytosol)
   Genes: peg_1573

5. UDPglucose 4-epimerase, EC 5.1.3.2
   UDP-glucose <-> UDP-galactose  (cytosol)
   Genes: peg_2637